glycerol-3-phosphate to fumarate electron transfer in an organism or community that the file does not name
Subsystem of B_thetaiotaomicron_VPI5482 (cumbof/muODE), a genome-scale metabolic model of an organism or community that the file does not name. It holds 7 reactions and 1 gene.

1. fumarate reductase, EC 1.3.5.1
   Fumarate + Menaquinol 8 => Succinate + Menaquinone 8  (cytosol)
   Genes: NC_004663_1_3262

2. fumarate reductase complex (i.e. FRD, involved in anaerobic respiration, repressed in aerobic respiration), EC 1.3.5.1
   Succinate + Ubiquinone-8 => Fumarate + Ubiquinol-8  (cytosol)
   Genes: NC_004663_1_3262

3. fumarate reductase, EC 1.3.5.1
   Fumarate + 2-Demethylmenaquinol 8 => Succinate + 2-Demethylmenaquinone 8  (cytosol)
   Genes: NC_004663_1_3262

4. Succinic dehydrogenase, EC 1.3.5.1
   Succinate + Ubiquinone-6 => Fumarate + Ubiquinol-6  (cytosol)
   Genes: NC_004663_1_3262

5. fumarate reductase, EC 1.3.5.1
   Fumarate + Menaquinol6 => Succinate + Menaquinone6  (cytosol)
   Genes: NC_004663_1_3262

6. succinate dehydrogenase (menaquinol 7:0 proton), EC 1.3.5.1
   Fumarate [cytosol] + mql7 [extracellular space] <=> Succinate [cytosol] + Menaquinone 7 [extracellular space]
   Genes: NC_004663_1_3262

7. succinate dehydrogenase (methylmenaquinol 7: 0proton), EC 1.3.5.1
   Fumarate [cytosol] + methymenaquinol 7 [extracellular space] => Succinate [cytosol] + methylmenaquinone 7 [extracellular space]
   Genes: NC_004663_1_3262